# Degradation of aromatic compounds - Pseudomonas mucidolens
KEGG pathway pmud01220
Organism: Pseudomonas mucidolens (Prokaryotes > Bacteria > other Gammaproteobacteria > Pseudomonas)
Projected from a reference pathway through KEGG orthologs, so not all of it need apply to this organism.
Class: Pathway map

Microorganisms are known to be capable of degrading diverse chemical substances including man-made chemicals in the environment that are mostly aromatic compounds. This diagram illustrates combination patterns of reaction modules for biodegradation of aromatic compounds, consisting of three main types of ring dihydroxylation modules, followed by meta- or ortho-cleavage modules, together with an optional preprocessing module for converting methyl group to carboxyl group on the aromatic ring.

## Benzoate degradation, benzoate => catechol / methylbenzoate => methylcatechol (module M00551, complete in this genome)
1) Benzoate => (1R,6S)-1,6-Dihydroxycyclohexa-2,4-diene-1-carboxylate. Benzoate + NADH + H+ + Oxygen <=> (1R,6S)-1,6-Dihydroxycyclohexa-2,4-diene-1-carboxylate + NAD+ (R05621, EC 1.14.12.10). Catalysed by benzoate/toluate 1,2-dioxygenase subunit alpha: benA (NCTC8068_02085); benzoate/toluate 1,2-dioxygenase subunit beta: benB (NCTC8068_02086); benzoate/toluate 1,2-dioxygenase reductase component: benC (NCTC8068_02087).
2) (1R,6S)-1,6-Dihydroxycyclohexa-2,4-diene-1-carboxylate => Catechol. (1R,6S)-1,6-Dihydroxycyclohexa-2,4-diene-1-carboxylate + NAD+ <=> Catechol + NADH + CO2 + H+ (R00813, EC 1.3.1.25). Catalysed by dihydroxycyclohexadiene carboxylate dehydrogenase: xylL (NCTC8068_02088).
3) New starting compound: Toluate => cis-1,2-Dihydroxy-4-methylcyclohexa-3,5-diene-1-carboxylate. Toluate + Oxygen + NADH + H+ <=> cis-1,2-Dihydroxy-4-methylcyclohexa-3,5-diene-1-carboxylate + NAD+ (R05290, EC 1.14.12.-). Catalysed by benzoate/toluate 1,2-dioxygenase subunit alpha: benA; benzoate/toluate 1,2-dioxygenase subunit beta: benB; benzoate/toluate 1,2-dioxygenase reductase component: benC.
4) cis-1,2-Dihydroxy-4-methylcyclohexa-3,5-diene-1-carboxylate => 4-Methylcatechol. cis-1,2-Dihydroxy-4-methylcyclohexa-3,5-diene-1-carboxylate + NAD+ <=> 4-Methylcatechol + CO2 + NADH + H+ (R05292, EC 1.3.1.67). Catalysed by dihydroxycyclohexadiene carboxylate dehydrogenase: xylL.
5) New starting compound: o-Toluate => 1,2-Dihydroxy-6-methylcyclohexa-3,5-dienecarboxylate. o-Toluate + Oxygen + NADH + H+ <=> 1,2-Dihydroxy-6-methylcyclohexa-3,5-dienecarboxylate + NAD+ (R05428, EC 1.14.12.-). Catalysed by benzoate/toluate 1,2-dioxygenase subunit alpha: benA; benzoate/toluate 1,2-dioxygenase subunit beta: benB; benzoate/toluate 1,2-dioxygenase reductase component: benC.
6) 1,2-Dihydroxy-6-methylcyclohexa-3,5-dienecarboxylate => 2,3-Dihydroxytoluene. 1,2-Dihydroxy-6-methylcyclohexa-3,5-dienecarboxylate + NAD+ <=> 2,3-Dihydroxytoluene + NADH + CO2 + H+ (R05314, EC 1.3.1.68). Catalysed by dihydroxycyclohexadiene carboxylate dehydrogenase: xylL.
7) New starting compound: m-Methylbenzoate => 1,6-Dihydroxy-5-methylcyclohexa-2,4-dienecarboxylate. m-Methylbenzoate + NADH + Oxygen + H+ <=> 1,6-Dihydroxy-5-methylcyclohexa-2,4-dienecarboxylate + NAD+ (R05665, EC 1.14.12.-). Catalysed by benzoate/toluate 1,2-dioxygenase subunit alpha: benA; benzoate/toluate 1,2-dioxygenase subunit beta: benB; benzoate/toluate 1,2-dioxygenase reductase component: benC.
8) 1,6-Dihydroxy-5-methylcyclohexa-2,4-dienecarboxylate => 2,3-Dihydroxytoluene. 1,6-Dihydroxy-5-methylcyclohexa-2,4-dienecarboxylate + NAD+ <=> 2,3-Dihydroxytoluene + CO2 + NADH + H+ (R05309, EC 1.3.1.-). Catalysed by dihydroxycyclohexadiene carboxylate dehydrogenase: xylL.

## Catechol ortho-cleavage, catechol => 3-oxoadipate (module M00568, complete in this genome)
1) Catechol => cis,cis-Muconate. Catechol + Oxygen <=> cis,cis-Muconate (R00817, EC 1.13.11.1). Catalysed by catechol 1,2-dioxygenase: catA_1 (NCTC8068_00690), catA_2 (NCTC8068_02082).
2) cis,cis-Muconate <=> (S)-5-Oxo-2,5-dihydrofuran-2-acetate (R06989, EC 5.5.1.1). Catalysed by muconate cycloisomerase: catB (NCTC8068_02080).
3) (S)-5-Oxo-2,5-dihydrofuran-2-acetate <=> 2-Oxo-2,3-dihydrofuran-5-acetate (R06990, EC 5.3.3.4). Catalysed by muconolactone D-isomerase: catC (NCTC8068_02081).
4) 2-Oxo-2,3-dihydrofuran-5-acetate => 3-Oxoadipate. 2-Oxo-2,3-dihydrofuran-5-acetate + H2O <=> 3-Oxoadipate (R02991, EC 3.1.1.24). Catalysed by 3-oxoadipate enol-lactonase: pcaD (NCTC8068_01274), catD_1 (NCTC8068_01428).

## Further reactions
- 2-Hydroxymuconate <=> gamma-Oxalocrotonate (R03966, EC 5.3.2.6). Catalysed by 4-oxalocrotonate tautomerase: NCTC8068_02408.
- 2-Hydroxy-2,4-pentadienoate => 4-Hydroxy-2-oxopentanoate. 2-Hydroxy-2,4-pentadienoate + H2O <=> 4-Hydroxy-2-oxopentanoate (R02601, EC 4.2.1.80). Catalysed by 2-keto-4-pentenoate hydratase: mhpD (NCTC8068_00871).
- 2-Hydroxy-5-methyl-cis,cis-muconate <=> 2-Oxo-5-methyl-cis-muconate (R05389, EC 5.3.2.6). Catalysed by 4-oxalocrotonate tautomerase: NCTC8068_02408.
- 5-Carboxymethyl-2-hydroxymuconate <=> 5-Carboxy-2-oxohept-3-enedioate (R04379, EC 5.3.3.10). Catalysed by 5-carboxymethyl-2-hydroxymuconate isomerase: NCTC8068_02352.
- 4-Methylcatechol => 3-Methyl-cis,cis-hexadienedioate. 4-Methylcatechol + Oxygen <=> 3-Methyl-cis,cis-hexadienedioate (R05299, EC 1.13.11.1). Catalysed by catechol 1,2-dioxygenase: catA_1, catA_2.
- 3-Methyl-cis,cis-hexadienedioate <=> 3-Methylmuconolactone (R09229, EC 5.5.1.1). Catalysed by muconate cycloisomerase: catB.
- Toluate => cis-1,2-Dihydroxy-4-methylcyclohexa-3,5-diene-1-carboxylate. Toluate + Oxygen + NADPH + H+ <=> cis-1,2-Dihydroxy-4-methylcyclohexa-3,5-diene-1-carboxylate + NADP+ (R05291, EC 1.14.12.-). Catalysed by benzoate/toluate 1,2-dioxygenase subunit alpha: benA; benzoate/toluate 1,2-dioxygenase subunit beta: benB; benzoate/toluate 1,2-dioxygenase reductase component: benC.
- cis-1,2-Dihydroxy-4-methylcyclohexa-3,5-diene-1-carboxylate => 4-Methylcatechol. cis-1,2-Dihydroxy-4-methylcyclohexa-3,5-diene-1-carboxylate + NADP+ <=> 4-Methylcatechol + CO2 + NADPH + H+ (R05293, EC 1.3.1.67). Catalysed by dihydroxycyclohexadiene carboxylate dehydrogenase: xylL.
- 3,4-Dihydroxybenzoate => 3-Carboxy-cis,cis-muconate. 3,4-Dihydroxybenzoate + Oxygen <=> 3-Carboxy-cis,cis-muconate (R01631, EC 1.13.11.3). Catalysed by protocatechuate 3,4-dioxygenase, alpha subunit: pcaG (NCTC8068_01271); protocatechuate 3,4-dioxygenase, beta subunit: pcaH (NCTC8068_01270).
- 3-Carboxy-cis,cis-muconate => 2-Carboxy-2,5-dihydro-5-oxofuran-2-acetate. 2-Carboxy-2,5-dihydro-5-oxofuran-2-acetate <=> 3-Carboxy-cis,cis-muconate (R03307, EC 5.5.1.2). Catalysed by 3-carboxy-cis,cis-muconate cycloisomerase: pcaB (NCTC8068_01273).
- 2-Carboxy-2,5-dihydro-5-oxofuran-2-acetate => 2-Oxo-2,3-dihydrofuran-5-acetate. 2-Carboxy-2,5-dihydro-5-oxofuran-2-acetate <=> 2-Oxo-2,3-dihydrofuran-5-acetate + CO2 (R03470, EC 4.1.1.44). Catalysed by 4-carboxymuconolactone decarboxylase: NCTC8068_01028, pcaC (NCTC8068_01275), NCTC8068_02172, pcaC1 (NCTC8068_04448).
- 4-Hydroxybenzoate => 3,4-Dihydroxybenzoate. 4-Hydroxybenzoate + Oxygen + NADPH + H+ <=> 3,4-Dihydroxybenzoate + NADP+ + H2O (R01298, EC 1.14.13.2). Catalysed by p-hydroxybenzoate 3-monooxygenase: pobA (NCTC8068_01387).
- Benzoate => (1R,6S)-1,6-Dihydroxycyclohexa-2,4-diene-1-carboxylate. Benzoate + NADPH + H+ + Oxygen <=> (1R,6S)-1,6-Dihydroxycyclohexa-2,4-diene-1-carboxylate + NADP+ (R05622, EC 1.14.12.10). Catalysed by benzoate/toluate 1,2-dioxygenase subunit alpha: benA; benzoate/toluate 1,2-dioxygenase subunit beta: benB; benzoate/toluate 1,2-dioxygenase reductase component: benC.
- Phenol => 4-Hydroxybenzoate. 4-Hydroxybenzoate <=> Phenol + CO2 (R01238, EC 4.1.1.61). Catalysed by flavin prenyltransferase: NCTC8068_04658.
- 1-Hydroxymethylnaphthalene => 1-Naphthaldehyde. 1-Hydroxymethylnaphthalene + NAD+ <=> 1-Naphthaldehyde + NADH + H+ (R06917, EC 1.1.1.1). Catalysed by S-(hydroxymethyl)glutathione dehydrogenase / alcohol dehydrogenase: frmA (NCTC8068_01207); alcohol dehydrogenase, propanol-preferring: NCTC8068_02115; alcohol dehydrogenase: adhB (NCTC8068_01301).
- (2-Naphthyl)methanol => 2-Naphthaldehyde. (2-Naphthyl)methanol + NAD+ <=> 2-Naphthaldehyde + NADH + H+ (R06927, EC 1.1.1.1). Catalysed by S-(hydroxymethyl)glutathione dehydrogenase / alcohol dehydrogenase: frmA; alcohol dehydrogenase, propanol-preferring: NCTC8068_02115; alcohol dehydrogenase: adhB.
- 2-Fluorobenzoate => 6-Fluorocyclohexadiene-cis,cis-1,2-diol-1-carboxylate. 2-Fluorobenzoate + NADH + H+ + Oxygen <=> 6-Fluorocyclohexadiene-cis,cis-1,2-diol-1-carboxylate + NAD+ (R08101, EC 1.14.12.10). Catalysed by benzoate/toluate 1,2-dioxygenase subunit alpha: benA; benzoate/toluate 1,2-dioxygenase subunit beta: benB; benzoate/toluate 1,2-dioxygenase reductase component: benC.
- 3-Fluorobenzoate => 5-Fluorocyclohexadiene-cis,cis-1,2-diol-1-carboxylate. 3-Fluorobenzoate + NADH + H+ + Oxygen <=> 5-Fluorocyclohexadiene-cis,cis-1,2-diol-1-carboxylate + NAD+ (R08109, EC 1.14.12.10). Catalysed by benzoate/toluate 1,2-dioxygenase subunit alpha: benA; benzoate/toluate 1,2-dioxygenase subunit beta: benB; benzoate/toluate 1,2-dioxygenase reductase component: benC.
- 5-Fluorocyclohexadiene-cis,cis-1,2-diol-1-carboxylate => 4-Fluorocatechol. 5-Fluorocyclohexadiene-cis,cis-1,2-diol-1-carboxylate + NAD+ <=> 4-Fluorocatechol + NADH + CO2 + H+ (R08112, EC 1.3.1.25). Catalysed by dihydroxycyclohexadiene carboxylate dehydrogenase: xylL.
- 4-Fluorobenzoate => 4-Fluorocyclohexadiene-cis,cis-1,2-diol-1-carboxylate. 4-Fluorobenzoate + NADH + H+ + Oxygen <=> 4-Fluorocyclohexadiene-cis,cis-1,2-diol-1-carboxylate + NAD+ (R08110, EC 1.14.12.10). Catalysed by benzoate/toluate 1,2-dioxygenase subunit alpha: benA; benzoate/toluate 1,2-dioxygenase subunit beta: benB; benzoate/toluate 1,2-dioxygenase reductase component: benC.
- 4-Fluorocyclohexadiene-cis,cis-1,2-diol-1-carboxylate => 4-Fluorocatechol. 4-Fluorocyclohexadiene-cis,cis-1,2-diol-1-carboxylate + NAD+ <=> 4-Fluorocatechol + NADH + CO2 + H+ (R08113, EC 1.3.1.25). Catalysed by dihydroxycyclohexadiene carboxylate dehydrogenase: xylL.

## Modules complete in this genome
- Benzoate degradation, benzoate => catechol / methylbenzoate => methylcatechol (M00551)
- Catechol ortho-cleavage, catechol => 3-oxoadipate (M00568)
